Arginine and proline metabolism in Carnobacterium maltaromaticum
Subsystem of Carnobacterium_maltaromaticum_S47_bc42_testmultiplegenomes (TheMEMOLab/SalmonMicrobialGenomeAtlas_SMGA), a genome-scale metabolic model of Carnobacterium maltaromaticum. It holds 11 reactions and 20 genes.

reaction | equation | compartment | EC | gene rule | PMID
acetylornithine transaminase | N(2)-acetyl-L-ornithine + 2-Oxoglutarate ⇌ 2-acetamido-5-oxopentanoate + L-glutamate | cytosol | 2.6.1.11 | Carnobacterium_maltaromaticum_S47_bc42__testmultiplegenomes.RAST.CDS.1809 or Carnobacterium_maltaromaticum_S47_bc42__testmultiplegenomes.RAST.CDS.1808 | -
glutamate 5-kinase | ATP + L-glutamate → ADP + L-Glutamate 5-phosphate | cytosol | 2.7.2.11 | Carnobacterium_maltaromaticum_S47_bc42__testmultiplegenomes.RAST.CDS.3386 or Carnobacterium_maltaromaticum_S47_bc42__testmultiplegenomes.RAST.CDS.3385 | -
Glutamate-5-semialdehyde dehydrogenase, reversible | L-Glutamate 5-phosphate + H+ + NADPH ⇌ L-Glutamate 5-semialdehyde + NADP+ + phosphate | cytosol | - | Carnobacterium_maltaromaticum_S47_bc42__testmultiplegenomes.RAST.CDS.3387 or Carnobacterium_maltaromaticum_S47_bc42__testmultiplegenomes.RAST.CDS.3388 | -
ornithine transacetylase | N(2)-acetyl-L-ornithine + L-glutamate ⇌ N-acetyl-L-glutamate(2-) + Ornithine | cytosol | 2.3.1.35 | Carnobacterium_maltaromaticum_S47_bc42__testmultiplegenomes.RAST.CDS.1805 or Carnobacterium_maltaromaticum_S47_bc42__testmultiplegenomes.RAST.CDS.1804 | -
acetylglutamate kinase | N-acetyl-L-glutamate(2-) + ATP → N-acetyl-L-gamma-glutamyl phosphate(3-) + ADP | cytosol | 2.7.2.8 | Carnobacterium_maltaromaticum_S47_bc42__testmultiplegenomes.RAST.CDS.1806 or Carnobacterium_maltaromaticum_S47_bc42__testmultiplegenomes.RAST.CDS.1807 | -
Arginine deiminase | L-arginine + H2O → L-citrulline + Ammonium | cytosol | - | Carnobacterium_maltaromaticum_S47_bc42__testmultiplegenomes.RAST.CDS.315 | -
Carbamate kinase | ATP + CO2 + Ammonium ⇌ ADP + Carbamoyl phosphate + 2 H+ | cytosol | 2.7.2.2 | Carnobacterium_maltaromaticum_S47_bc42__testmultiplegenomes.RAST.CDS.319 or Carnobacterium_maltaromaticum_S47_bc42__testmultiplegenomes.RAST.CDS.1988 or Carnobacterium_maltaromaticum_S47_bc42__testmultiplegenomes.RAST.CDS.1989 | -
Creatinine iminohydrolase | creatinine + H2O + H+ ⇌ N-Methylhydantoin + Ammonium | cytosol | - | Carnobacterium_maltaromaticum_S47_bc42__testmultiplegenomes.RAST.CDS.1673 or Carnobacterium_maltaromaticum_S47_bc42__testmultiplegenomes.RAST.CDS.552 or Carnobacterium_maltaromaticum_S47_bc42__testmultiplegenomes.RAST.CDS.2194 | -
methylthioadenosine nucleosidase | 5-Methylthioadenosine + H2O → 5-Methylthio-D-ribose + Adenine | cytosol | 3.2.2.16, 3.2.2.9 | Carnobacterium_maltaromaticum_S47_bc42__testmultiplegenomes.RAST.CDS.1428 and Carnobacterium_maltaromaticum_S47_bc42__testmultiplegenomes.RAST.CDS.1428 | -
L-ProlineNADP+ 5-oxidoreductase | NADP+ + L-proline ⇌ 1-Pyrroline-5-carboxylate + 2 H+ + NADPH | cytosol | - | Carnobacterium_maltaromaticum_S47_bc42__testmultiplegenomes.RAST.CDS.3887 or Carnobacterium_maltaromaticum_S47_bc42__testmultiplegenomes.RAST.CDS.1625 | -
L-ProlineNAD+ 5-Oxidoreductase | NAD+ + L-proline → 1-Pyrroline-5-carboxylate + 2 H+ + NADH | cytosol | 1.5.1.2, 1.5.99.8 | Carnobacterium_maltaromaticum_S47_bc42__testmultiplegenomes.RAST.CDS.1625 or Carnobacterium_maltaromaticum_S47_bc42__testmultiplegenomes.RAST.CDS.3887 | -